Cardiolipin Biosynthesis CL(11:0/25:0/25:0/25:0) (SMP0185662)

Organism: Homo sapiens
Category: Metabolite Pathway / Metabolic

Description:
Cardiolipin (CL) is an important component of the inner mitochondrial membrane where it constitutes about 20% of the total lipid composition. It is essential for the optimal function of numerous enzymes that are involved in mitochondrial energy metabolism (Wikipedia). Cardiolipin biosynthesis occurs mainly in the mitochondria, but there also exists an alternative synthesis route for CDP-diacylglycerol that takes place in the endoplasmic reticulum. This second route may supplement this pathway. All membrane-localized enzymes are coloured dark green in the image. First, dihydroxyacetone phosphate (or glycerone phosphate) from glycolysis is used by the cytosolic enzyme glycerol-3-phosphate dehydrogenase [NAD(+)] to synthesize sn-glycerol 3-phosphate. Second, the mitochondrial outer membrane enzyme glycerol-3-phosphate acyltransferase esterifies an acyl-group to the sn-1 position of sn-glycerol 3-phosphate to form 1-acyl-sn-glycerol 3-phosphate (lysophosphatidic acid or LPA). Third, the enzyme 1-acyl-sn-glycerol-3-phosphate acyltransferase converts LPA into phosphatidic acid (PA or 1,2-diacyl-sn-glycerol 3-phosphate) by esterifying an acyl-group to the sn-2 position of the glycerol backbone. PA is then transferred to the inner mitochondrial membrane to continue cardiolipin synthesis. Fourth, magnesium-dependent phosphatidate cytidylyltransferase catalyzes the conversion of PA into CDP-diacylglycerol. Fifth, CDP-diacylglycerol--glycerol-3-phosphate 3-phosphatidyltransferase synthesizes phosphatidylglycerophosphate (PGP). Sixth, phosphatidylglycerophosphatase and protein-tyrosine phosphatase dephosphorylates PGP to form phosphatidylglycerol (PG). Last, cardiolipin synthase catalyzes the synthesis of cardiolipin by transferring a phosphatidyl group from a second CDP-diacylglycerol to PG. It requires a divalent metal cation cofactor.

Reactions among these elements:
1. Dihydroxyacetone phosphate + NADH => Glycerol 3-phosphate + NAD; catalyst: Glycerol-3-phosphate dehydrogenase [NAD(+)], cytoplasmic (GPD1)

Proteins:
Glycerol-3-phosphate dehydrogenase [NAD(+)], cytoplasmic (GPD1, P21695); 1-Acyl-sn-glycerol-3-phosphate acyltransferase epsilon (AGPAT5, Q9NUQ2); Phosphatidate cytidylyltransferase 2 (CDS2, O95674); CDP-diacylglycerol--glycerol-3-phosphate 3-phosphatidyltransferase, mitochondrial (PGS1, Q32NB8); Phosphatidylglycerophosphatase and protein-tyrosine phosphatase 1 (PTPMT1, Q8WUK0); Cardiolipin synthase (CRLS1, Q9UJA2); Glycerol-3-phosphate acyltransferase

Genes in the diagram:
GPAM

Metabolites:
CDP-DG(25:0/25:0); Coenzyme A; Cytidine monophosphate; Cytidine triphosphate; Dihydroxyacetone phosphate; Glycerol 3-phosphate; Hydrogen Ion; NAD; NADH; Pentacosanoyl-CoA; PG(16:0/16:0); Phosphate; Pyrophosphate; Undecanoyl-CoA; Water

References:
PMID 16678169, PMID 21173190, PMID 22409430, PMID 18238778, PMID 16460752, PMID 24549054, PMID 7772607, PMID 14702039, PMID 17974005